One subsystem of Gut microbiome atlas model msp_1382, a genome-scale metabolic model of Clostridiales bacterium CIM:MAG 1534 (metagenomic species pangenome msp_1382): 18 reactions.
The model file names no subsystems; reactions are grouped by the subsystem or pathway that their identifiers have in BiGG, VMH, KEGG or MetaCyc, so a group may be only a fragment of its pathway.

reaction | equation | compartment | EC | gene rule | PMID
UDPglucose 4-epimerase | UDP-glucose <=> UDP-galactose | cytosol | 5.1.3.2 | - | -
UDP-D-galactopyranose furanomutase | UDP-galactose <=> UDP-D-galacto-1,4-furanose | cytosol | 5.4.99.9 | - | -
Galactosylglycerol galactohydrolase | H2O + Galactosylglycerol => Glycerol + Galactose | cytosol | 3.2.1.22 | - | -
ATP:D-galactose 1-phosphotransferase | ATP + Galactose => ADP + D-Galactose 1-phosphate | cytosol | 2.7.1.6 | - | -
1-alpha-D-Galactosyl-myo-inositol galactohydrolase | H2O + Galactinol => Galactose + L-Inositol | cytosol | 3.2.1.22 | - | -
Epimelibiose galactohydrolase | H2O + Epimelibiose => Galactose + D-Mannose | cytosol | 3.2.1.22 | - | -
Melibiitol galactohydrolase | H2O + Melibiitol => Galactose + Sorbitol | cytosol | 3.2.1.22 | - | -
ATP:D-tagatose-6-phosphate 1-phosphotransferase | ATP + D-Tagatose 6-phosphate => ADP + D-Tagatose 1,6-biphosphate | cytosol | 2.7.1.11, 2.7.1.144, 2.7.1.145, 2.7.1.56 | - | -
ITP:D-Tagatose 6-phosphate 1-phosphotransferase | ITP + D-Tagatose 6-phosphate <=> IDP + D-Tagatose 1,6-biphosphate | cytosol | 2.7.1.11 | - | -
CTP:D-Tagatose 6-phosphate 1-phosphotransferase | CTP + D-Tagatose 6-phosphate => CDP + D-Tagatose 1,6-biphosphate | cytosol | 2.7.1.11 | - | -
UTP:D-Tagatose 6-phosphate 1-phosphotransferase | UTP + D-Tagatose 6-phosphate => UDP + D-Tagatose 1,6-biphosphate | cytosol | 2.7.1.11 | - | -
a-galactosidase (stachyose) | H2O + Stachyose => Galactose + Melitose | cytosol | 3.2.1.22 | - | -
Raffinose galactohydrolase | H2O + Melitose => Sucrose + Galactose | cytosol | 3.2.1.22 | - | -
alpha-D-Glucoside glucohydrolase | H2O + Sucrose => D-Glucose + D-Fructose | cytosol | 3.2.1.20, 3.2.1.26, 3.2.1.48 | - | -
Raffinose fructohydrolase | H2O + Melitose => D-Fructose + Melibiose | cytosol | 3.2.1.26 | - | -
alpha-D-Glucoside glucohydrolase | H2O + Melibiose => D-Glucose + Galactose | cytosol | 3.2.1.20, 3.2.1.22 | - | -
Stachyose fructohydrolase | H2O + Stachyose => D-Fructose + Manninotriose | cytosol | 3.2.1.26 | - | -
rxn03838 | H2O + Manninotriose => Galactose + Melibiose | cytosol | 3.2.1.22 | - | -

Subsystem: Galactose metabolism